AGORA2 Photobacterium damselae Phdp Wu 1: Respiration
Organism: Photobacterium damselae Phdp Wu 1
21 reactions and 20 genes.
Reactions are grouped by the subsystem they have in other AGORA2 strains.

1. ATP synthase (four protons for one ATP), periplasmatic
   ADP [cytoplasm] + 4 H+ [periplasm] + phosphate [cytoplasm] => ATP [cytoplasm] + H2O [cytoplasm] + 3 H+ [cytoplasm]

2. cytochrome-c oxidase (2 protons), EC 1.9.3.1
   2 Ferrocytochrome C + 2 H+ + 0.5 O2 => 2 Ferricytochrome c + H2O  (cytoplasm)
   Genes: BST98_RS00510 or BST98_RS07500 or BST98_RS00515 or BST98_RS07495 or BST98_RS15750 or BST98_RS07490 or BST98_RS07485 or BST98_RS15755 or BST98_RS00525
   MetaNetX MNXR68605

3. cytochrome-c oxidase (H+/e- = 2), periplasmatic
   2 Ferrocytochrome C [cytoplasm] + 6 H+ [cytoplasm] + 0.5 O2 [cytoplasm] => 2 Ferricytochrome c [cytoplasm] + H2O [cytoplasm] + 4 H+ [periplasm]

4. cytochrome oxidase bd (ubiquinol-8: 2 protons), periplasmatic
   2 H+ [cytoplasm] + 0.5 O2 [cytoplasm] + Ubiquinol-8 [cytoplasm] => H2O [cytoplasm] + 2 H+ [periplasm] + Ubiquinone-8 [cytoplasm]

5. formate dehydrogenase (quinone-8: 2 protons), periplasmatic
   Formate [cytoplasm] + 3 H+ [cytoplasm] + Ubiquinone-8 [cytoplasm] => CO2 [cytoplasm] + 2 H+ [periplasm] + Ubiquinol-8 [cytoplasm]

6. frdo, EC 1.18.1.2
   Reduced ferredoxin + NADP+ => Oxidized ferredoxin + H+ + NADPH  (cytoplasm)
   Genes: BST98_RS00845

7. hydrogenase (ubiquinone-8: 2 protons), periplasmatic
   Hydrogen [cytoplasm] + 2 H+ [cytoplasm] + Ubiquinone-8 [cytoplasm] => 2 H+ [periplasm] + Ubiquinol-8 [cytoplasm]

8. NADH dehydrogenase (ubiquinone-8 ), EC 1.6.5.3
   H+ + NADH + Ubiquinone-8 => NAD+ + Ubiquinol-8  (cytoplasm)
   Genes: BST98_RS09090 or BST98_RS05080 or BST98_RS06215 or BST98_RS09085
   MetaNetX MNXR83430

9. Nitrate reductase (Ubiquinol-8), periplasmatic
   2 H+ [cytoplasm] + Nitrate [cytoplasm] + Ubiquinol-8 [cytoplasm] => H2O [cytoplasm] + 2 H+ [periplasm] + Nitrite [cytoplasm] + Ubiquinone-8 [cytoplasm]

10. nitrite Reductase (NADH), EC 1.7.1.15
   5 H+ + 3 NADH + Nitrite => 2 H2O + 3 NAD+ + Ammonium  (cytoplasm)
   Genes: unknown gene and BST98_RS14975 and BST98_RS14970
   MetaNetX MNXR83471

11. Nitrite reductase (NADP), EC 1.7.1.4
   5 H+ + 3 NADPH + Nitrite => 2 H2O + 3 NADP+ + Ammonium  (cytoplasm)
   Genes: BST98_RS14975 or BST98_RS14970
   MetaNetX MNXR83472

12. cytochrome oxidase bd (menaquinol-8: 2 protons), periplasmatic
   2 H+ [cytoplasm] + Menaquinol 8 [cytoplasm] + 0.5 O2 [cytoplasm] => H2O [cytoplasm] + 2 H+ [periplasm] + Menaquinone 8 [cytoplasm]

13. NADH dehydrogenase (menaquinone-8 & 0 protons), EC 1.6.5.3
   H+ + Menaquinone 8 + NADH => Menaquinol 8 + NAD+  (cytoplasm)
   Genes: BST98_RS05080 or BST98_RS09090 or BST98_RS09085 or BST98_RS06215
   MetaNetX MNXR83428

14. Dimethyl sulfoxide reductase (Menaquinol 8), EC 1.8.5.3
   Dimethyl sulfoxide + Menaquinol 8 => Dimethyl sulfide + H2O + Menaquinone 8  (cytoplasm)
   Genes: (BST98_RS15930 or BST98_RS18325) and BST98_RS18320 and BST98_RS18330
   MetaNetX MNXR26703

15. Nitrate reductase (Menaquinol-8), periplasmatic
   2 H+ [cytoplasm] + Menaquinol 8 [cytoplasm] + Nitrate [cytoplasm] => H2O [cytoplasm] + 2 H+ [periplasm] + Menaquinone 8 [cytoplasm] + Nitrite [cytoplasm]

16. Trimethylamine N-oxide reductase (menaquinol 8), EC 1.6.6.9
   H+ + Menaquinol 8 + Trimethylamine N-oxide => H2O + Menaquinone 8 + trimethylamine  (cytoplasm)
   Genes: BST98_RS18330 and BST98_RS18320 and (BST98_RS15930 or BST98_RS18325)
   MetaNetX MNXR26708

17. Trimethylamine N-oxide reductase menaquinol 8 (extracellular) irreversible, periplasmatic
   H+ [periplasm] + Menaquinol 8 [cytoplasm] + Trimethylamine N-oxide [periplasm] => H2O [periplasm] + Menaquinone 8 [cytoplasm] + trimethylamine [periplasm]

18. Trimethylamine N-oxide reductase demethylmenaquinol 8 (extracellular), periplasmatic
   2-Demethylmenaquinol 8 [cytoplasm] + H+ [periplasm] + Trimethylamine N-oxide [periplasm] <=> 2-Demethylmenaquinone 8 [cytoplasm] + H2O [periplasm] + trimethylamine [periplasm]

19. NADH dehydrogenase (demethylmenaquinone-8 & 0 protons), EC 1.6.5.3
   2-Demethylmenaquinone 8 + H+ + NADH => 2-Demethylmenaquinol 8 + NAD+  (cytoplasm)
   Genes: BST98_RS05080 or BST98_RS09090 or BST98_RS06215 or BST98_RS09085
   MetaNetX MNXR26765

20. Dimethyl sulfoxide reductase (Demethylmenaquinol 8), EC 1.8.5.3
   2-Demethylmenaquinol 8 + Dimethyl sulfoxide => 2-Demethylmenaquinone 8 + Dimethyl sulfide + H2O  (cytoplasm)
   Genes: BST98_RS18330 and BST98_RS18320 and (BST98_RS18325 or BST98_RS15930)
   MetaNetX MNXR26772

21. Trimethylamine N-oxide reductase (demethylmenaquinol 8), EC 1.6.6.9
   2-Demethylmenaquinol 8 + H+ + Trimethylamine N-oxide => 2-Demethylmenaquinone 8 + H2O + trimethylamine  (cytoplasm)
   Genes: BST98_RS18330 and BST98_RS18320 and (BST98_RS15930 or BST98_RS18325)
   MetaNetX MNXR26771